Aflatoxin biosynthesis in Desulfovibrio salexigens (strain ATCC 14822 / DSM 2638 / NCIB 8403 / VKM B-1763)
Subsystem of Path2Models BMID000000141452, a genome-scale metabolic model of Desulfovibrio salexigens (strain ATCC 14822 / DSM 2638 / NCIB 8403 / VKM B-1763). It holds 1 reaction and 1 gene.
The model assigns no subsystems; reactions are grouped by the KEGG pathway of their KEGG reaction, so a group may be only a fragment of its pathway. Arrows are two-way because the pipeline did not curate directions.

1. Acetyl-CoA:carbon-dioxide ligase (ADP-forming) (MNXR358_i), EC 6.4.1.2
   H(+) + malonyl-CoA(5-) + ADP + phosphate <-> acetyl-CoA(4-) + ATP + bicarbonate  (intracellular)
   Genes: Desal_2841